KBase model GCF_000019525.1: genome-scale metabolic model of Shewanella woodyi ATCC 51908

The model has 1211 reactions, 1081 metabolites and 862 genes. Metabolites by compartment: cytosol 1009, extracellular space 72.
The model file names no subsystems; reactions are grouped by the subsystem or pathway that their identifiers have in BiGG, VMH, KEGG or MetaCyc, so a group may be only a fragment of its pathway.

Subsystems (reactions, genes):
- Reactions with no subsystem: 203, 205
- Glycerophospholipid metabolism: 105, 21
- Exchange and demand reactions: 74, 0
- Purine metabolism: 62, 44
- Pyrimidine metabolism: 60, 47
- Transport: 41, 50
- Arginine and proline metabolism: 31, 29
- Porphyrin and chlorophyll metabolism: 26, 21
- Valine, leucine and isoleucine degradation: 24, 24
- Glycine, serine and threonine metabolism: 24, 29
- Transport, Inner Membrane: 22, 23
- Fatty acid biosynthesis: 20, 24
- Glycolysis / Gluconeogenesis: 19, 29
- Phenylalanine, tyrosine and tryptophan biosynthesis: 19, 19
- Cysteine and methionine metabolism: 18, 15
- Fatty acid elongation: 18, 10
- Ubiquinone and other terpenoid-quinone biosynthesis: 18, 22
- Lipopolysaccharide biosynthesis: 18, 12
- Pentose phosphate pathway: 17, 16
- Alanine, aspartate and glutamate metabolism: 16, 25
- Folate biosynthesis: 15, 16
- Oxidative Phosphorylation: 15, 38
- Histidine metabolism: 15, 15
- Pyruvate metabolism: 13, 19
- Vitamin B6 metabolism: 12, 10
- Citrate cycle (TCA cycle): 12, 11
- Pantothenate and CoA biosynthesis: 12, 10
- Terpenoid backbone biosynthesis: 12, 8
- Nicotinate and nicotinamide metabolism: 11, 14
- Propanoate metabolism: 11, 10
- Amino sugar and nucleotide sugar metabolism: 11, 13
- Valine, leucine and isoleucine biosynthesis: 10, 8
- Glyoxylate and dicarboxylate metabolism: 10, 15
- Lipopolysaccharide Biosynthesis / Recycling: 10, 0
- Riboflavin metabolism: 9, 8
- Phenylalanine metabolism: 9, 14
- Lysine biosynthesis: 9, 6
- Inorganic Ion Transport and Metabolism: 8, 12
- One carbon pool by folate: 8, 6
- Peptidoglycan biosynthesis: 7, 4
- Tryptophan metabolism: 7, 8
- Nitrogen metabolism: 7, 6
- Fatty Acid Degradation: 7, 14
- Cofactor and Prosthetic Group Biosynthesis: 6, 9
- Starch and sucrose metabolism: 6, 7
- Glutathione metabolism: 5, 17
- Streptomycin biosynthesis: 5, 7
- beta-Alanine metabolism: 5, 13
- Thiamine metabolism: 5, 3
- Sulfur metabolism: 4, 4
- Galactose metabolism: 4, 8
- Carbon fixation in photosynthetic organisms: 3, 3
- Tyrosine metabolism: 3, 2
- D-Glutamine and D-glutamate metabolism: 3, 3
- Biotin metabolism: 3, 3
- Glycerolipid metabolism: 3, 8
- Cysteine Metabolism: 2, 3
- glycerol-3-phosphate to cytochrome bo oxidase electron transfer: 2, 2
- Transport, extracellular: 2, 1
- Taurine and hypotaurine metabolism: 2, 2
- Transport, Vacuolar: 2, 3
- Inositol phosphate metabolism: 2, 1
- Methane metabolism: 2, 2
- Aminobenzoate degradation: 2, 6
- Pentose and glucuronate interconversions: 2, 2
- superpathway of chorismate metabolism: 2, 1
- Lysine degradation: 2, 3
- Citric Acid Cycle: 2, 8
- Lipid A-core biosynthesis (E. coli K-12): 2, 1
- adenosylcobalamin biosynthesis II (aerobic): 2, 2
- D-Alanine metabolism: 2, 1
- aerobic respiration I (cytochrome c): 2, 10
- Synthesis and degradation of ketone bodies: 2, 3
- Benzoate degradation: 2, 2
- long-chain fatty acid activation: 2, 8
- Biosynthesis of siderophore group nonribosomal peptides: 1, 3
- S-adenosyl-L-methionine cycle I: 1, 1
- superpathway of (Kdo)2-lipid A biosynthesis: 1, 1
- (aminomethyl)phosphonate degradation: 1, 1
- Purine and Pyrimidine Biosynthesis: 1, 1
- Cyanoamino acid metabolism: 1, 2
- Teichoic acid biosynthesis: 1, 1
- superpathway of phospholipid biosynthesis I (bacteria): 1, 3
- Peptidoglycan Metabolism: 1, 1
- Lipoic acid metabolism: 1, 1
- superoxide radicals degradation: 1, 1
- choline-O-sulfate degradation: 1, 2
- Alternate Carbon Metabolism: 1, 1
- Oxidoreduction of electron transfer metabolites: 1, 15
- rubber biosynthesis: 1, 1
- Lipids: 1, 3
- Fructose and mannose metabolism: 1, 1
- heterolactic fermentation: 1, 1
- ATP biosynthesis: 1, 5
- Butanoate metabolism: 1, 9
- superpathway of methylglyoxal degradation: 1, 1
- acetoin degradation: 1, 3
- ophiobolin F biosynthesis: 1, 1
- Quinone Biosynthesis: 1, 1
- Selenocompound metabolism: 1, 1
- pyruvate fermentation to hexanol (engineered): 1, 3
- pyruvate to cytochrome bo oxidase electron transfer: 1, 1
- Methionine and cysteine metabolism: 1, 1
- L-valine degradation I: 1, 1
- Valine, leucine, and isoleucine metabolism: 1, 4
- Central Metabolism: 1, 2
- Carbon fixation pathways in prokaryotes: 1, 8
- superpathway of cytosolic glycolysis (plants), pyruvate dehydrogenase and TCA cycle: 1, 2
- Channel-type facilitator: 1, 3
- Styrene degradation: 1, 2
- Nucleotide Metabolism: 1, 2
- superpathway of histidine, purine, and pyrimidine biosynthesis: 1, 1
- Transport, Outer Membrane Porin: 1, 4
- Respiration: 1, 1
- pentose phosphate pathway (oxidative branch) I: 1, 1
- Fatty acid activation: 1, 8
- Fatty acid synthesis: 1, 0
- L-lysine biosynthesis I: 1, 0

Biomass reaction GramNegativeBiomass auto biomass: 35.5403 H2O + 40.1102 ATP + 0.00309647 NAD + 0.00309647 NADP + 0.00309647 CoA + 0.00309647 FAD + 0.00309647 Pyridoxal phosphate + 0.00309647 S-Adenosyl-L-methionine + 0.219088 L-Glutamate + 0.00309647 Heme + 0.00309647 Mn2+ + 0.50987 Glycine + 0.00309647 Zn2+ + 0.427934 L-Alanine + 0.135407 GTP + 0.285438 L-Lysine + 0.200831 L-Aspartate + 0.00309647 GSH + 0.00309647 Sulfate + 0.246697 L-Arginine + 0.0841036 CTP + 0.219088 L-Glutamine + 0.179456 L-Serine + 0.00309647 TPP + 0.00309647 Cu2+ + 0.127801 L-Methionine + 0.0908319 UTP + 0.00309647 Ca2+ + 0.0472019 L-Tryptophan + 0.154519 L-Phenylalanine + 0.120677 L-Tyrosine + 0.0761465 L-Cysteine + 0.00309647 Tetrahydrofolate + 0.00309647 Cl- + 0.375389 L-Leucine + 0.0180405 dATP + 0.00309647 Putrescine + 0.0792636 L-Histidine + 0.184355 L-Proline + 0.200831 L-Asparagine + 0.00309647 Co2+ + 0.352233 L-Valine + 0.211073 L-Threonine + 0.00309647 Calomide + 0.00309647 10-Formyltetrahydrofolate + 0.00309647 K+ + 0.00309647 Riboflavin + 0.014003 dGTP + 0.00309647 Mg + 0.00309647 Spermidine + 0.241799 L-Isoleucine + 0.00309647 5-Methyltetrahydrofolate + 0.014003 dCTP + 0.0180405 TTP + 0.00309647 Siroheme + 0.0250106 Bactoprenyl diphosphate + 0.00309647 Fe2+ + 0.00309647 fe3 + 0.00309647 ACP + 0.00309647 2-Demethylmenaquinone 8 + 0.0250106 core oligosaccharide lipid A + 0.00309647 Menaquinone 8 + 0.010648 phosphatidylethanolamine dioctadecanoyl + 0.010648 Phosphatidylglycerol dioctadecanoyl + 0.00309647 Ubiquinone-8 + 0.0250106 Peptidoglycan polymer (n subunits) + 0.010648 Diisoheptadecanoylphosphatidylethanolamine + 0.010648 Dianteisoheptadecanoylphosphatidylethanolamine + 0.010648 Diisoheptadecanoylphosphatidylglycerol + 0.010648 Dianteisoheptadecanoylphosphatidylglycerol + 0.010648 Stearoylcardiolipin (B. subtilis) + 0.010648 Isoheptadecanoylcardiolipin (B. subtilis) + 0.010648 Anteisoheptadecanoylcardiolipin (B. subtilis) + Protein biosynthesis + DNA replication + RNA transcription => 40 ADP + 39.9969 Phosphate + 0.484605 PPi + 40 H+ + 0.00309647 Dimethylbenzimidazole + 0.00309647 Cobinamide + Biomass + 0.00309647 apo-ACP + 0.0250106 Peptidoglycan polymer (n-1 subunits)